Fatty acid elongation in Mycobacterium smegmatis (strain ATCC 700084 / mc(2)155)
Subsystem of Path2Models BMID000000141548, a genome-scale metabolic model of Mycobacterium smegmatis (strain ATCC 700084 / mc(2)155). It holds 25 reactions and 42 genes.
The model assigns no subsystems; reactions are grouped by the KEGG pathway of their KEGG reaction, so a group may be only a fragment of its pathway. Arrows are two-way because the pipeline did not curate directions.

1. butanoyl-CoA:acetyl-CoA C-butanoyltransferase, EC 2.3.1.155, 2.3.1.16, 2.3.1.9
   CoA + 3-oxohexanoyl-CoA <=> acetyl-CoA(4-) + butanoyl-CoA  (intracellular)
   Genes: MSMEG_0373 or MSMEG_2224 or MSMEG_3608 or MSMEG_4920 or MSMEG_5273 or MSMEG_5608 or MSMEG_5721 or MSMEG_5923 or MSMEG_5996 or MSMEG_6008 or MSMEG_3012 or MSMEG_4833 or MSMEG_5199

2. Hexanoyl-CoA:acetyl-CoA C-acyltransferase, EC 2.3.1.155, 2.3.1.16, 2.3.1.9
   CoA + 3-oxooctanoyl-CoA <=> acetyl-CoA(4-) + hexanoyl-CoA  (intracellular)
   Genes: MSMEG_3012 or MSMEG_4833 or MSMEG_5199

3. Octanoyl-CoA:acetyl-CoA C-acyltransferase, EC 2.3.1.155, 2.3.1.16, 2.3.1.9
   CoA + 3-oxodecanoyl-CoA <=> acetyl-CoA(4-) + octanoyl-CoA(4-)  (intracellular)
   Genes: MSMEG_3012 or MSMEG_4833 or MSMEG_5199

4. Decanoyl-CoA:acetyl-CoA C-acyltransferase, EC 2.3.1.155, 2.3.1.16, 2.3.1.9
   CoA + 3-oxolauroyl-CoA <=> acetyl-CoA(4-) + decanoyl-CoA  (intracellular)
   Genes: MSMEG_3012 or MSMEG_4833 or MSMEG_5199

5. Lauroyl-CoA:acetyl-CoA C-acyltransferase, EC 2.3.1.155, 2.3.1.16, 2.3.1.9
   CoA + 3-oxotetradecanoyl-CoA <=> acetyl-CoA(4-) + lauroyl-CoA(4-)  (intracellular)
   Genes: MSMEG_3012 or MSMEG_4833 or MSMEG_5199

6. myristoyl-CoA:acetylCoA C-myristoyltransferase, EC 2.3.1.155, 2.3.1.16, 2.3.1.9
   CoA + 3-oxopalmitoyl-CoA(4-) <=> acetyl-CoA(4-) + myristoyl-CoA(4-)  (intracellular)
   Genes: MSMEG_3012 or MSMEG_4833 or MSMEG_5199

7. trans-Tetradec-2-enoyl-CoA reductase, EC 1.3.1.38, 1.3.1.8
   H(+) + NADPH + trans-tetradec-2-enoyl-CoA <=> myristoyl-CoA(4-) + NADP(+)  (intracellular)
   Genes: MSMEG_0102 or MSMEG_2080 or MSMEG_4474 or MSMEG_4826 or MSMEG_4832 or MSMEG_5197 or MSMEG_5491

8. hexadecanoyl-CoA:NADP+ trans-2-oxidoreductase, EC 1.3.1.38, 1.3.1.8
   H(+) + (E)-hexadec-2-enoyl-CoA + NADPH <=> NADP(+) + palmitoyl-CoA  (intracellular)
   Genes: MSMEG_0102 or MSMEG_2080 or MSMEG_4474 or MSMEG_4826 or MSMEG_4832 or MSMEG_5197 or MSMEG_5491

9. trans-Dodec-2-enoyl-CoA reductase, EC 1.3.1.38, 1.3.1.8
   H(+) + NADPH + trans-dodec-2-enoyl-CoA(4-) <=> lauroyl-CoA(4-) + NADP(+)  (intracellular)
   Genes: MSMEG_0102 or MSMEG_2080 or MSMEG_4474 or MSMEG_4826 or MSMEG_4832 or MSMEG_5197 or MSMEG_5491

10. trans-Dec-2-enoyl-CoA reductase, EC 1.3.1.38, 1.3.1.8
   H(+) + trans-dec-2-enoyl-CoA + NADPH <=> decanoyl-CoA + NADP(+)  (intracellular)
   Genes: MSMEG_0102 or MSMEG_2080 or MSMEG_4474 or MSMEG_4826 or MSMEG_4832 or MSMEG_5197 or MSMEG_5491

11. trans-Oct-2-enoyl-CoA reductase, EC 1.3.1.38, 1.3.1.8
   H(+) + NADPH + trans-oct-2-enoyl-CoA <=> octanoyl-CoA(4-) + NADP(+)  (intracellular)
   Genes: MSMEG_0102 or MSMEG_2080 or MSMEG_4474 or MSMEG_4826 or MSMEG_4832 or MSMEG_5197 or MSMEG_5491

12. trans-Hex-2-enoyl-CoA reductase, EC 1.3.1.38, 1.3.1.8
   H(+) + NADPH + trans-hex-2-enoyl-CoA <=> NADP(+) + hexanoyl-CoA  (intracellular)
   Genes: MSMEG_0102 or MSMEG_2080 or MSMEG_4474 or MSMEG_4826 or MSMEG_4832 or MSMEG_5197 or MSMEG_5491

13. Palmitoyl-CoA hydrolase, EC 3.1.2.2, 3.1.2.22
   H2O + palmitoyl-CoA <=> H(+) + palmitate + CoA  (intracellular)
   Genes: MSMEG_2938 or MSMEG_3228 or MSMEG_4254

14. (S)-hydroxyhexanoyl-CoA:NAD+ oxidoreductase, EC 1.1.1.211, 1.1.1.35
   H(+) + NADH(2-) + 3-oxohexanoyl-CoA <=> (S)-3-hydroxyhexanoyl-CoA + NAD(+)  (intracellular)
   Genes: MSMEG_5720

15. (S)-Hydroxyhexanoyl-CoA hydro-lyase, EC 4.2.1.-, 4.2.1.17, 4.2.1.74
   H2O + trans-hex-2-enoyl-CoA <=> (S)-3-hydroxyhexanoyl-CoA  (intracellular)
   Genes: MSMEG_1048 or MSMEG_1331 or MSMEG_1388 or MSMEG_1390 or MSMEG_2227 or MSMEG_2328 or MSMEG_2641 or MSMEG_3139 or MSMEG_4709 or MSMEG_5185 or MSMEG_5276 or MSMEG_5277 or MSMEG_5495 or MSMEG_5639 or MSMEG_5720 or MSMEG_5886 or MSMEG_5915 or MSMEG_6001 or MSMEG_6353

16. (S)-hydroxyoctanoyl-CoA:NAD+ oxidoreductase, EC 1.1.1.211, 1.1.1.35
   H(+) + NADH(2-) + 3-oxooctanoyl-CoA <=> (S)-3-hydroxyoctanoyl-CoA + NAD(+)  (intracellular)
   Genes: MSMEG_5720

17. (S)-Hydroxyoctanoyl-CoA hydro-lyase, EC 4.2.1.17, 4.2.1.74
   H2O + trans-oct-2-enoyl-CoA <=> (S)-3-hydroxyoctanoyl-CoA  (intracellular)
   Genes: MSMEG_1048 or MSMEG_1331 or MSMEG_1388 or MSMEG_1390 or MSMEG_2227 or MSMEG_2328 or MSMEG_2641 or MSMEG_3139 or MSMEG_4709 or MSMEG_5185 or MSMEG_5276 or MSMEG_5277 or MSMEG_5495 or MSMEG_5639 or MSMEG_5720 or MSMEG_5886 or MSMEG_5915 or MSMEG_6001 or MSMEG_6353

18. (S)-hydroxydecanoyl-CoA:NAD+ oxidoreductase, EC 1.1.1.211, 1.1.1.35
   H(+) + NADH(2-) + 3-oxodecanoyl-CoA <=> (S)-3-hydroxydecanoyl-CoA + NAD(+)  (intracellular)
   Genes: MSMEG_5720

19. (S)-Hydroxydecanoyl-CoA hydro-lyase, EC 4.2.1.17, 4.2.1.74
   H2O + trans-dec-2-enoyl-CoA <=> (S)-3-hydroxydecanoyl-CoA  (intracellular)
   Genes: MSMEG_1048 or MSMEG_1331 or MSMEG_1388 or MSMEG_1390 or MSMEG_2227 or MSMEG_2328 or MSMEG_2641 or MSMEG_3139 or MSMEG_4709 or MSMEG_5185 or MSMEG_5276 or MSMEG_5277 or MSMEG_5495 or MSMEG_5639 or MSMEG_5720 or MSMEG_5886 or MSMEG_5915 or MSMEG_6001 or MSMEG_6353

20. (S)-3-hydroxydodecanoyl-CoA:NAD+ oxidoreductase, EC 1.1.1.211, 1.1.1.35
   H(+) + NADH(2-) + 3-oxolauroyl-CoA <=> (S)-3-hydroxylauroyl-CoA + NAD(+)  (intracellular)
   Genes: MSMEG_5720

21. (S)-3-Hydroxydodecanoyl-CoA hydro-lyase, EC 4.2.1.17, 4.2.1.74
   H2O + trans-dodec-2-enoyl-CoA(4-) <=> (S)-3-hydroxylauroyl-CoA  (intracellular)
   Genes: MSMEG_1048 or MSMEG_1331 or MSMEG_1388 or MSMEG_1390 or MSMEG_2227 or MSMEG_2328 or MSMEG_2641 or MSMEG_3139 or MSMEG_4709 or MSMEG_5185 or MSMEG_5276 or MSMEG_5277 or MSMEG_5495 or MSMEG_5639 or MSMEG_5720 or MSMEG_5886 or MSMEG_5915 or MSMEG_6001 or MSMEG_6353

22. (S)-3-Hydroxytetradecanoyl-CoA:NAD+ oxidoreductase, EC 1.1.1.211, 1.1.1.35
   H(+) + NADH(2-) + 3-oxotetradecanoyl-CoA <=> (S)-3-hydroxytetradecanoyl-CoA + NAD(+)  (intracellular)
   Genes: MSMEG_5720

23. (S)-3-Hydroxytetradecanoyl-CoA hydro-lyase, EC 4.2.1.17, 4.2.1.74
   H2O + trans-tetradec-2-enoyl-CoA <=> (S)-3-hydroxytetradecanoyl-CoA  (intracellular)
   Genes: MSMEG_1048 or MSMEG_1331 or MSMEG_1388 or MSMEG_1390 or MSMEG_2227 or MSMEG_2328 or MSMEG_2641 or MSMEG_3139 or MSMEG_4709 or MSMEG_5185 or MSMEG_5276 or MSMEG_5277 or MSMEG_5495 or MSMEG_5639 or MSMEG_5720 or MSMEG_5886 or MSMEG_5915 or MSMEG_6001 or MSMEG_6353

24. (S)-3-Hydroxyhexadecanoyl-CoA:NAD+ oxidoreductase, EC 1.1.1.211, 1.1.1.35
   H(+) + NADH(2-) + 3-oxopalmitoyl-CoA(4-) <=> NAD(+) + (S)-3-hydroxypalmitoyl-CoA  (intracellular)
   Genes: MSMEG_5720

25. (S)-3-Hydroxyhexadecanoyl-CoA hydro-lyase, EC 4.2.1.17, 4.2.1.74
   H2O + (E)-hexadec-2-enoyl-CoA <=> (S)-3-hydroxypalmitoyl-CoA  (intracellular)
   Genes: MSMEG_1048 or MSMEG_1331 or MSMEG_1388 or MSMEG_1390 or MSMEG_2227 or MSMEG_2328 or MSMEG_2641 or MSMEG_3139 or MSMEG_4709 or MSMEG_5185 or MSMEG_5276 or MSMEG_5277 or MSMEG_5495 or MSMEG_5639 or MSMEG_5720 or MSMEG_5886 or MSMEG_5915 or MSMEG_6001 or MSMEG_6353